One subsystem of Path2Models BMID000000140403, a genome-scale metabolic model of Clostridium sp. BNL1100: 22 reactions and 30 genes.
The model assigns no subsystems; reactions are grouped by the KEGG pathway of their KEGG reaction, so a group may be only a fragment of its pathway. Arrows are two-way because the pipeline did not curate directions.

1. D-fructose-1,6-bisphosphate D-glyceraldehyde-3-phosphate-lyase (glycerone-phosphate-forming), EC 4.1.2.13
   D-fructofuranose 1,6-bisphosphate(4-) ⇌ D-glyceraldehyde 3-phosphate + glycerone phosphate  (intracellular)
   Genes: Clo1100_2660 or MetaCyc_GJVM_2658_MONOMER

2. D-glyceraldehyde-3-phosphate aldose-ketose-isomerase, EC 5.3.1.1
   glycerone phosphate ⇌ D-glyceraldehyde 3-phosphate  (intracellular)
   Genes: Clo1100_2704 or MetaCyc_GJVM_2702_MONOMER

3. D-Fructose 1-phosphate D-glyceraldehyde-3-phosphate-lyase, EC 4.1.2.13
   D-glyceraldehyde + glycerone phosphate ⇌ D-fructofuranose 1-phosphate(2-)  (intracellular)
   Genes: Clo1100_2660

4. L-Fuculose-1-phosphate lactaldehyde-lyase, EC 4.1.2.17
   (S)-lactaldehyde + glycerone phosphate ⇌ L-fuculose 1-phosphate(2-)  (intracellular)
   Genes: Clo1100_0970

5. ATP:L-fuculose 1-phosphotransferase, EC 2.7.1.51
   H(+) + L-fuculose 1-phosphate(2-) + ADP ⇌ L-fuculose + ATP  (intracellular)

6. L-fucose aldose-ketose-isomerase, EC 5.3.1.25, 5.3.1.3
   L-fuculose ⇌ L-fucose  (intracellular)
   Genes: MetaCyc_GJVM_2822_MONOMER or MetaCyc_GJVM_4084_MONOMER

7. ATP:D-fructose-6-phosphate 1-phosphotransferase, EC 2.7.1.11
   H(+) + D-fructofuranose 1,6-bisphosphate(4-) + ADP ⇌ ATP + beta-D-fructofuranose 6-phosphate(2-)  (intracellular)
   Genes: Clo1100_2661 or Clo1100_3148 or MetaCyc_GJVM_2659_MONOMER or MetaCyc_GJVM_3146_MONOMER

8. ATP:D-fructose 6-phosphotransferase, EC 2.7.1.1, 2.7.1.4
   H(+) + ADP + beta-D-fructofuranose 6-phosphate(2-) ⇌ beta-D-fructofuranose + ATP  (intracellular)
   Genes: Clo1100_3878 or Clo1100_3081 or Clo1100_3249 or MetaCyc_GJVM_3874_MONOMER

9. D-Glucitol:NAD+ 2-oxidoreductase, EC 1.1.1.12, 1.1.1.14, 1.1.1.15, 1.1.1.9
   H(+) + NADH(2-) + beta-D-fructofuranose ⇌ D-glucitol + NAD(+)  (intracellular)
   Genes: Clo1100_2617

10. alpha-D-Glucose aldose-ketose-isomerase, EC 5.3.1.5
   alpha-D-glucose ⇌ beta-D-fructofuranose  (intracellular)
   Genes: Clo1100_4043

11. D-mannose-6-phosphate aldose-ketose-isomerase, EC 5.3.1.8
   beta-D-fructofuranose 6-phosphate(2-) ⇌ D-mannopyranose 6-phosphate(2-)  (intracellular)
   Genes: Clo1100_2876 or MetaCyc_GJVM_2874_MONOMER

12. ATP:D-mannose 6-phosphotransferase, EC 2.7.1.1, 2.7.1.7
   H(+) + D-mannopyranose 6-phosphate(2-) + ADP ⇌ D-mannopyranose + ATP  (intracellular)
   Genes: Clo1100_3878 or MetaCyc_GJVM_3874_MONOMER

13. beta-D-mannan hydrolases, EC 3.2.1.25, 3.2.1.78
   H2O + 1,4-beta-D-Mannan ⇌ D-mannopyranose  (intracellular)
   Genes: Clo1100_0407

14. Protein-N(pai)-phosphohistidine:sugar N(pai)-phosphotransferase, EC 2.7.1.69
   2 H(+) + D-mannopyranose 6-phosphate(2-) + Protein histidine ⇌ D-mannopyranose + Protein N(pi)-phospho-L-histidine  (intracellular)
   Genes: Clo1100_3878

15. D-mannose 6-phosphate 1,6-phosphomutase, EC 5.4.2.8
   alpha-D-mannose 1-phosphate(2-) ⇌ D-mannopyranose 6-phosphate(2-)  (intracellular)
   Genes: Clo1100_0376 or Clo1100_2281 or MetaCyc_GJVM_1119_MONOMER

16. D-Fructose-1,6-bisphosphate 1-phosphohydrolase, EC 3.1.3.11
   H2O + D-fructofuranose 1,6-bisphosphate(4-) ⇌ beta-D-fructofuranose 6-phosphate(2-) + phosphate  (intracellular)
   Genes: Clo1100_2661 or Clo1100_3148 or MetaCyc_GJVM_740_MONOMER

17. diphosphate:D-fructose-6-phosphate 1-phosphotransferase, EC 2.7.1.90
   H(+) + D-fructofuranose 1,6-bisphosphate(4-) + phosphate ⇌ diphosphate(3-) + beta-D-fructofuranose 6-phosphate(2-)  (intracellular)
   Genes: Clo1100_2661 or Clo1100_3148 or MetaCyc_GJVM_2659_MONOMER or MetaCyc_GJVM_3146_MONOMER

18. beta-D-fructose-2,6-bisphosphate 2-phosphohydrolase, EC 3.1.3.25, 3.1.3.46
   H2O + beta-D-fructofuranose 2,6-bisphosphate(4-) ⇌ beta-D-fructofuranose 6-phosphate(2-) + phosphate  (intracellular)
   Genes: MetaCyc_GJVM_1680_MONOMER

19. GTP:alpha-D-mannose-1-phosphate guanylyltransferase, EC 2.7.7.13
   H(+) + GTP + alpha-D-mannose 1-phosphate(2-) ⇌ diphosphate(3-) + GDP-alpha-D-mannose  (intracellular)
   Genes: Clo1100_0376 or Clo1100_2281 or MetaCyc_GJVM_3231_MONOMER or MetaCyc_GJVM_4063_MONOMER

20. GDP-mannose 4,6-hydro-lyase (GDP-4-dehydro-6-deoxy-D-mannose-forming), EC 4.2.1.47
   H2O + GDP-4-dehydro-6-deoxy-alpha-D-mannose(2-) ⇌ GDP-alpha-D-mannose  (intracellular)
   Genes: Clo1100_4055 or MetaCyc_GJVM_4051_MONOMER

21. GDP:D-mannose-1-phosphate guanylyltransferase, EC 2.7.7.22
   H(+) + GDP-alpha-D-mannose + phosphate ⇌ H(+) + GDP(2-) + alpha-D-mannose 1-phosphate(2-)  (intracellular)
   Genes: Clo1100_0376 or Clo1100_2281 or MetaCyc_GJVM_3231_MONOMER or MetaCyc_GJVM_4063_MONOMER

22. GDP-L-fucose:NADP+ 4-oxidoreductase (3,5-epimerizing), EC 1.1.1.271
   H(+) + GDP-4-dehydro-6-deoxy-alpha-D-mannose(2-) + NADPH ⇌ GDP-beta-L-fucose(2-) + NADP(+)  (intracellular)
   Genes: Clo1100_4056

Subsystem: Fructose and mannose metabolism